AGORA2 Enterococcus faecium ATCC 8459: Tyrosine metabolism
Organism: Enterococcus faecium ATCC 8459
8 reactions and 19 genes.

1. 3, 4-Dihydroxyphenylethyleneglycol:NAD+ Oxidoreductase (34DHOXPEGOX), EC 1.1.1.1
   3,4-Dihydroxymandelaldehyde + H+ + NADH <-> 3,4-Dihydroxyphenylethyleneglycol + NAD+  (cytosol)
   Genes: I581_RS10990 or WP_002287572.1 or E6A31_RS00955 [WP_002294206.1] or I581_RS05130 or E6A31_RS02965 [WP_002287048.1] or WP_002300139.1
   Rhea 31150; KEGG R04880; MetaNetX MNXR94833

2. 3-Hydroxy-L-Tyrosine Carboxy-Lyase (3HLYTCL), EC 4.1.1.28
   L-dopa + H+ -> CO2 + Dopamine  (cytosol)
   Genes: 1158600.4.195.peg or 1158600.4.257.peg
   MetaNetX MNXR94896

3. prephenate dehydrogenase (PPND), EC 1.3.1.12
   NAD+ + Prephenate -> 3-(4-hydroxyphenyl)pyruvate + CO2 + NADH  (cytosol)
   Genes: 1158600.4.790_15.peg
   MetaNetX MNXR4402

4. 4-Hydroxyphenylpyruvate:oxygen oxidoreductase (decarboxylating) (34HPPORdc)
   2 3-(4-hydroxyphenyl)pyruvate + O2 -> 2 4-hydroxyphenylacetate + 2 CO2  (cytosol)
   Genes: I581_RS06020 or spxB [WP_002288384.1]

5. Tyrosine Transaminase (TYRTA), EC 2.6.1.1, 2.6.1.5, 2.6.1.57, 2.6.1.9
   2-Oxoglutarate + L-tyrosine <-> 3-(4-hydroxyphenyl)pyruvate + L-glutamate  (cytosol)
   Genes: 1158600.4.1020_21.peg or 1158600.4.1163_21.peg or 1158600.4.123_18.peg or 1158600.4.1494_21.peg or 1158600.4.49_21.peg
   KEGG R00734; MetaNetX MNXR105000

6. PrephenateNADP+ oxidoreductase(decarboxylating) (PPND2), EC 1.3.1.13
   NADP+ + Prephenate -> 3-(4-hydroxyphenyl)pyruvate + CO2 + NADPH  (cytosol)
   Genes: I581_RS07260
   MetaNetX MNXR4403

7. ATP:[protein]-L-tyrosine O-phosphotransferase (receptor-type) (PTPT)
   ATP + H+ + Protein tyrosine <-> Protein Tyrosine Phosphate + ADP  (cytosol)
   Genes: E6A31_RS11425 [WP_002294601.1] or WP_002296065.1

8. L-Tyrosine Carboxy-Lyase (TYRCBOX), EC 4.1.1.25, 4.1.1.28
   H+ + L-tyrosine -> CO2 + Tyramine  (cytosol)
   Genes: 1158600.4.195.peg or 1158600.4.257.peg
   KEGG R00736; MetaNetX MNXR104990